One subsystem of lane122s000602_bin.1.o (franciscozorrilla/soil_auxo), a genome-scale metabolic model of an organism or community that the file does not name: 26 reactions and 30 genes.
The model file names no subsystems; reactions are grouped by the subsystem or pathway that their identifiers have in BiGG, VMH, KEGG or MetaCyc, so a group may be only a fragment of its pathway.

- ATP [cytosol] + Calcium [extracellular space] + H2O [cytosol] => ADP [cytosol] + Calcium [cytosol] + H+ [cytosol] + Phosphate [cytosol]. Calcium transport via ABC system (EC 3.6.3.8), encoded by k141_256758_flag_1_multi_7_6302_len_17254_2. Rhea 18105, 18106; MetaNetX MNXR96434.
- Formate [periplasm] + 2 H+ [cytosol] + Ubiquinone-8 [cytosol] => CO2 [periplasm] + H+ [periplasm] + Ubiquinol-8 [cytosol]. Formate dehydrogenase (quinone-8) (periplasm), encoded by k141_784842_flag_0_multi_7_3541_len_29269_25 or (k141_784842_flag_0_multi_7_3541_len_29269_25 and k141_784842_flag_0_multi_7_3541_len_29269_26). Rhea 29075, 29076; MetaNetX MNXR99478.
- Formate [periplasm] + 2 H+ [cytosol] + Ubiquinone-8 [cytosol] => CO2 [cytosol] + H+ [periplasm] + Ubiquinol-8 [cytosol]. Formate dehydrogenase (quinone-8) (periplasm) (EC 1.2.2.1), encoded by k141_784842_flag_0_multi_7_3541_len_29269_25 and k141_784842_flag_0_multi_7_3541_len_29269_26. MetaNetX MNXR99479.
- Glycerol 3-phosphate + Ubiquinone-8 => Dihydroxyacetone phosphate + Ubiquinol-8 in the cytosol. Glycerol-3-phosphate dehydrogenase (ubiquinone-8), encoded by k141_699633_flag_0_multi_7_9966_len_6850_1. Rhea 28751, 28752; MetaNetX MNXR99880.
- 2-Demethylmenaquinone 8 + Glycerol 3-phosphate => 2-Demethylmenaquinol 8 + Dihydroxyacetone phosphate in the cytosol. Glycerol-3-phosphate dehydrogenase (demethylmenaquinone-8) (EC 1.1.99.5), encoded by k141_699633_flag_0_multi_7_9966_len_6850_1. MetaNetX MNXR99882.
- D-Glucose [periplasm] + H2O [periplasm] + Ubiquinone-8 [cytosol] => D-Gluconate [periplasm] + H+ [periplasm] + Ubiquinol-8 [cytosol]. Glucose dehydrogenase (ubiquinone-8 as acceptor) (periplasm), encoded by k141_166403_flag_0_multi_7_9887_len_14990_3. MetaNetX MNXR100177.
- Hydrogen [cytosol] + 2 H+ [cytosol] + Ubiquinone-8 [cytosol] => 2 H+ [periplasm] + Ubiquinol-8 [cytosol]. Hydrogenase (ubiquinone-8: 2 protons) (periplasm), encoded by k141_150935_flag_0_multi_7_0000_len_7143_2 or k141_596211_flag_0_multi_7_2824_len_2241_3. Rhea 29059, 29060; MetaNetX MNXR100753.
- 2-Demethylmenaquinone 8 [cytosol] + Hydrogen [cytosol] + 2 H+ [cytosol] => 2-Demethylmenaquinol 8 [cytosol] + 2 H+ [periplasm]. Hydrogenase (Demethylmenaquinone-8: 2 protons) (periplasm) (EC 1.18.99.1), encoded by k141_150935_flag_0_multi_7_0000_len_7143_2 or k141_596211_flag_0_multi_7_2824_len_2241_3. MetaNetX MNXR100755.
- L-Lactate + Ubiquinone-8 => Pyruvate + Ubiquinol-8 in the cytosol. L-Lactate dehydrogenase (ubiquinone) (EC 1.1.2.3), encoded by k141_51746_flag_0_multi_4_2134_len_1645_2 or k141_585619_flag_0_multi_8_7986_len_25444_17 or (k141_64557_flag_0_multi_5_5122_len_5215_4 and k141_64557_flag_0_multi_5_5122_len_5215_5 and k141_64557_flag_0_multi_5_5122_len_5215_6). MetaNetX MNXR101273.
- H2O + Pyruvate + Ubiquinone-8 => Acetate + CO2 + Ubiquinol-8 in the cytosol. Pyruvate oxidase, encoded by k141_512722_flag_1_multi_7_0000_len_4124_4. Rhea 29167, 29168; MetaNetX MNXR103067.
- 4 H+ [cytosol] + NADH [cytosol] + Ubiquinone-8 [cytosol] => 3 H+ [periplasm] + NAD+ [cytosol] + Ubiquinol-8 [cytosol]. NADH dehydrogenase (ubiquinone-8 & 3 protons) (periplasm) (EC 1.6.5.3), encoded by k141_355277_flag_0_multi_7_1704_len_28140_26 or (k141_355277_flag_0_multi_7_1704_len_28140_26 and k141_355277_flag_0_multi_7_1704_len_28140_27). MetaNetX MNXR101864.
- NAD+ + NADPH => NADH + NADP+ in the cytosol. NAD transhydrogenase (EC 1.6.1.1, 1.6.1.2, 1.6.1.3), encoded by k141_527114_flag_0_multi_7_9889_len_7698_8. Rhea 11692, 11693; KEGG R00112; MetaNetX MNXR101898.
- 2 H+ [cytosol] + Nitrate [cytosol] + Ubiquinol-8 [cytosol] => H2O [cytosol] + 2 H+ [extracellular space] + Nitrite [cytosol] + Ubiquinone-8 [cytosol]. Nitrate reductase (Ubiquinol-8), no gene assigned. Rhea 29147, 29148; MetaNetX MNXR101986.
- 5 H+ + 3 NADH + Nitrite => 2 H2O + 3 NAD+ + Ammonium in the cytosol. Nitrite Reductase (NADH) (EC 1.7.1.15, 1.7.1.4), encoded by k141_349206_flag_0_multi_3_0142_len_2389_3 or k141_351693_flag_0_multi_8_9448_len_2752_1. Rhea 24628, 24629; KEGG R00787; MetaNetX MNXR102062.
- ATP + Phosphate => ADP + Diphosphate in the cytosol. Polyphosphate kinase, encoded by k141_87423_flag_0_multi_8_5710_len_12236_9.
- ATP + Diphosphate => ADP + Inorganic triphosphate in the cytosol. Polyphosphate kinase, encoded by k141_87423_flag_0_multi_8_5710_len_12236_9.
- 2 H+ [periplasm] + NADH [cytosol] + NADP+ [cytosol] => 2 H+ [cytosol] + NAD+ [cytosol] + NADPH [cytosol]. NAD(P) transhydrogenase (periplasm) (EC 1.6.1.1), encoded by k141_527114_flag_0_multi_7_9889_len_7698_8. MetaNetX MNXR104805.
- H+ + NADPH + Oxidized thioredoxin => NADP+ + Reduced thioredoxin in the cytosol. Thioredoxin reductase (NADPH) (EC 1.6.4.5, 1.8.1.9), encoded by k141_153867_flag_0_multi_6_3510_len_20943_11 or k141_3898_flag_1_multi_5_0000_len_4294_3 or k141_416896_flag_1_multi_5_9426_len_4064_3 or k141_526465_flag_0_multi_8_5495_len_23269_14 or k141_748083_flag_0_multi_4_9376_len_3283_2 or (k141_153867_flag_0_multi_6_3510_len_20943_11 and k141_712539_flag_0_multi_7_3857_len_32154_22) or (k141_416896_flag_1_multi_5_9426_len_4064_3 and k141_712539_flag_0_multi_7_3857_len_32154_22). KEGG R02016; MetaNetX MNXR104766.
- 2 H+ [cytosol] + Menaquinol 8 [cytosol] + 0.5 O2 [cytosol] => H2O [cytosol] + 2 H+ [periplasm] + Menaquinone 8 [cytosol]. Cytochrome oxidase bd (menaquinol-8: 2 protons) (periplasm), encoded by k141_272526_flag_0_multi_2_0000_len_1889_2 and k141_313562_flag_1_multi_6_0000_len_5227_3 and k141_543985_flag_1_multi_8_0000_len_7724_1. MetaNetX MNXR97032.
- Formate [periplasm] + 2 H+ [cytosol] + Menaquinone 8 [cytosol] => CO2 [periplasm] + H+ [periplasm] + Menaquinol 8 [cytosol]. Formate Dehydrogenase (menaquinone-8) (periplasm), encoded by k141_784842_flag_0_multi_7_3541_len_29269_25 or (k141_784842_flag_0_multi_7_3541_len_29269_25 and k141_784842_flag_0_multi_7_3541_len_29269_26). MetaNetX MNXR99480.
- Formate [periplasm] + 2 H+ [cytosol] + Menaquinone 8 [cytosol] => CO2 [cytosol] + H+ [periplasm] + Menaquinol 8 [cytosol]. Formate Dehydrogenase (menaquinone-8) (periplasm) (EC 1.2.2.1), encoded by k141_784842_flag_0_multi_7_3541_len_29269_25 and k141_784842_flag_0_multi_7_3541_len_29269_26. MetaNetX MNXR99481.
- Glycerol 3-phosphate + Menaquinone 8 => Dihydroxyacetone phosphate + Menaquinol 8 in the cytosol. Glycerol-3-phosphate dehydrogenase (menaquinone-8), encoded by k141_699633_flag_0_multi_7_9966_len_6850_1. Rhea 29223, 29224; MetaNetX MNXR99881.
- Hydrogen [cytosol] + 2 H+ [cytosol] + Menaquinone 8 [cytosol] => 2 H+ [periplasm] + Menaquinol 8 [cytosol]. Hydrogenase (menaquinone8: 2 protons) (periplasm), encoded by k141_150935_flag_0_multi_7_0000_len_7143_2 or k141_596211_flag_0_multi_7_2824_len_2241_3. Rhea 29051, 29052; MetaNetX MNXR100754.
- L-Lactate + Menaquinone 8 => Menaquinol 8 + Pyruvate in the cytosol. L-Lactate dehydrogenase (menaquinone) (EC 1.1.2.3), encoded by k141_51746_flag_0_multi_4_2134_len_1645_2 or k141_585619_flag_0_multi_8_7986_len_25444_17 or (k141_64557_flag_0_multi_5_5122_len_5215_4 and k141_64557_flag_0_multi_5_5122_len_5215_5 and k141_64557_flag_0_multi_5_5122_len_5215_6). MetaNetX MNXR101275.
- 4 H+ [cytosol] + Menaquinone 8 [cytosol] + NADH [cytosol] => 3 H+ [periplasm] + Menaquinol 8 [cytosol] + NAD+ [cytosol]. NADH dehydrogenase (menaquinone-8 & 3 protons) (periplasm) (EC 1.6.5.3), encoded by k141_355277_flag_0_multi_7_1704_len_28140_26 or (k141_355277_flag_0_multi_7_1704_len_28140_26 and k141_355277_flag_0_multi_7_1704_len_28140_27). MetaNetX MNXR101865.
- H+ + Menaquinone 8 + NADPH => Menaquinol 8 + NADP+ in the cytosol. NADPH Quinone Reductase (Menaquinone-8), encoded by k141_349604_flag_0_multi_5_9113_len_3128_1 and k141_46330_flag_0_multi_8_5617_len_12872_3. Rhea 29115, 29116; MetaNetX MNXR101892.

Genes: k141_256758_flag_1_multi_7_6302_len_17254_2, k141_272526_flag_0_multi_2_0000_len_1889_2, k141_313562_flag_1_multi_6_0000_len_5227_3, k141_543985_flag_1_multi_8_0000_len_7724_1, k141_784842_flag_0_multi_7_3541_len_29269_25, k141_784842_flag_0_multi_7_3541_len_29269_26, k141_699633_flag_0_multi_7_9966_len_6850_1, k141_166403_flag_0_multi_7_9887_len_14990_3, k141_150935_flag_0_multi_7_0000_len_7143_2, k141_596211_flag_0_multi_7_2824_len_2241_3, k141_51746_flag_0_multi_4_2134_len_1645_2, k141_585619_flag_0_multi_8_7986_len_25444_17, k141_64557_flag_0_multi_5_5122_len_5215_4, k141_64557_flag_0_multi_5_5122_len_5215_5, k141_64557_flag_0_multi_5_5122_len_5215_6, k141_355277_flag_0_multi_7_1704_len_28140_26, k141_355277_flag_0_multi_7_1704_len_28140_27, k141_349604_flag_0_multi_5_9113_len_3128_1, k141_46330_flag_0_multi_8_5617_len_12872_3, k141_527114_flag_0_multi_7_9889_len_7698_8, k141_349206_flag_0_multi_3_0142_len_2389_3, k141_351693_flag_0_multi_8_9448_len_2752_1, k141_512722_flag_1_multi_7_0000_len_4124_4, k141_87423_flag_0_multi_8_5710_len_12236_9, k141_153867_flag_0_multi_6_3510_len_20943_11, k141_3898_flag_1_multi_5_0000_len_4294_3, k141_416896_flag_1_multi_5_9426_len_4064_3, k141_526465_flag_0_multi_8_5495_len_23269_14, k141_748083_flag_0_multi_4_9376_len_3283_2, k141_712539_flag_0_multi_7_3857_len_32154_22

Subsystem: Oxidative Phosphorylation